One subsystem of ThominisUnknown (maureencarey/paradigm), a genome-scale metabolic model of an organism or community that the file does not name: 5 reactions and 4 genes.
The model file names no subsystems; reactions are grouped by the subsystem or pathway that their identifiers have in BiGG, VMH, KEGG or MetaCyc, so a group may be only a fragment of its pathway.

1. Alpha,alpha-trehalase (glc-B), EC 3.2.1.28
   H2O + Trehalose -> 2 D-Glucose  (cytosol)
   Genes: THOM_1246-t26_1-p1

2. Alpha,alpha-trehalase, EC 3.2.1.28
   H2O + Trehalose -> 2 D-Glucose  (extracellular space)
   Genes: THOM_3221-t26_1-p1

3. ATP:D-fructose 6-phosphotransferase, EC 2.7.1.4, 2.7.1.1
   ATP + Beta-D-fructose -> ADP + Beta-D-Fructose 6-phosphate + H+  (cytosol)
   Genes: THOM_0898-t26_1-p1

4. UDPglucose:D-glucose-6-phosphate 1-alpha-D-glucosyltransferase, EC 2.4.1.15
   Alpha-D-glucose 6 phosphate + UDPglucose -> H+ + Alpha,alpha'-Trehalose 6-phosphate + UDP  (cytosol)
   Genes: THOM_3285-t26_1-p1

5. Alpha,alpha-trehalase (glc-A), EC 3.2.1.28, 3.2.1.20
   H2O + Trehalose -> 2 Alpha-D-glucose  (cytosol)
   Genes: THOM_1246-t26_1-p1

Subsystem: Starch and sucrose metabolism